Pyrimidine metabolism in Sporocytophaga myxococcoides
Subsystem of 153721.0 (lanl/friendlyNets), a genome-scale metabolic model of Sporocytophaga myxococcoides. It holds 52 reactions and 32 genes.
The model file names no subsystems; reactions are grouped by the subsystem or pathway that their identifiers have in BiGG, VMH, KEGG or MetaCyc, so a group may be only a fragment of its pathway.

- ATP + CMP + H+ ⇌ ADP + CDP in the cytosol. ATP:CMP phosphotransferase (EC 2.7.4.14, 2.7.4.25), encoded by GAL83967.1.
- CDP + trdrd → H2O + dCDP + trdox in the cytosol. 2'-Deoxycytidine diphosphate:oxidized-thioredoxin 2'-oxidoreductase (EC 1.17.4.1), encoded by GAL87290.1 or GAL87291.1.
- dCDP + ATP ⇌ dCTP + ADP in the cytosol. ATP:dCDP phosphotransferase (EC 2.7.4.6), encoded by GAL84530.1.
- Cytidine + dCTP ⇌ CMP + H+ + dCDP in the cytosol. dCTP:cytidine 5'-phosphotransferase (EC 2.7.1.48), encoded by GAL84764.1.
- dCMP + ATP + H+ ⇌ ADP + dCDP in the cytosol. ATP:dCMP phosphotransferase (EC 2.7.4.14, 2.7.4.25), encoded by GAL83967.1.
- Uridine + dCTP ⇌ H+ + UMP + dCDP in the cytosol. dCTP:uridine 5'-phosphotransferase (EC 2.7.1.48), encoded by GAL84764.1.
- dATP + Uridine ⇌ dADP + H+ + UMP in the cytosol. dATP:uridine 5'-phosphotransferase (EC 2.7.1.48), encoded by GAL84764.1.
- H2O + UMP → Phosphate + Uridine in the cytosol. Uridine 5'-monophosphate phosphohydrolase (EC 3.1.3.5), encoded by GAL85130.1 or GAL85010.1 or GAL87546.1.
- Uridine + TTP → H+ + UMP + dTDP in the cytosol. dTTP:uridine 5'-phosphotransferase (EC 2.7.1.48), encoded by GAL84764.1.
- dGTP + Uridine ⇌ H+ + UMP + dGDP in the cytosol. dGTP:uridine 5'-phosphotransferase (EC 2.7.1.48), encoded by GAL84764.1.
- ATP + H+ + UMP ⇌ ADP + UDP in the cytosol. ATP:UMP phosphotransferase (EC 2.7.4.14, 2.7.4.22, 2.7.4.4), encoded by GAL86931.1.
- Uridine + dUTP ⇌ H+ + UMP + dUDP in the cytosol. dUTP:uridine 5'-phosphotransferase (EC 2.7.1.48), encoded by GAL84764.1.
- ITP + Uridine ⇌ H+ + IDP + UMP in the cytosol. ITP:uridine 5'-phosphotransferase (EC 2.7.1.48), encoded by GAL84764.1.
- ITP + Cytidine ⇌ IDP + CMP + H+ in the cytosol. ITP:cytidine 5'-phosphotransferase (EC 2.7.1.48), encoded by GAL84764.1.
- dUTP + Cytidine ⇌ dUDP + CMP + H+ in the cytosol. dUTP:cytidine 5'-phosphotransferase (EC 2.7.1.48), encoded by GAL84764.1.
- ATP + dUDP ⇌ ADP + dUTP in the cytosol. ATP:dUDP phosphotransferase (EC 2.7.4.6), encoded by GAL84530.1.
- H2O + dUTP → PPi + 2 H+ + dUMP in the cytosol. dUTP nucleotidohydrolase (EC 3.6.1.19, 3.6.1.23), encoded by GAL83751.1.
- H2O + dUMP → Deoxyuridine + Phosphate in the cytosol. 2'-Deoxyuridine 5'-monophosphate phosphohydrolase (EC 3.1.3.5), encoded by GAL85130.1 or GAL85130.1 or GAL85010.1 or GAL87546.1.
- 5-10-Methylenetetrahydrofolate + dUMP → dTMP + Dihydrofolate in the cytosol. 5,10-Methylenetetrahydrofolate:dUMP C-methyltransferase (EC 2.1.1.45), encoded by GAL87471.1.
- dTMP + H2O → Thymidine + Phosphate in the cytosol. Thymidylate 5'-phosphohydrolase (EC 3.1.3.35, 3.1.3.5), encoded by GAL85130.1 or GAL85010.1 or GAL87546.1.
- ATP + H+ + dTMP → ADP + dTDP in the cytosol. ATP:dTMP phosphotransferase (EC 2.7.4.12, 2.7.4.13, 2.7.4.9), no gene assigned.
- ATP + dTDP ⇌ ADP + TTP in the cytosol. ATP:dTDP phosphotransferase (EC 2.7.4.6), encoded by GAL84530.1.
- TTP + Cytidine → CMP + H+ + dTDP in the cytosol. dTTP:cytidine 5'-phosphotransferase (EC 2.7.1.48), encoded by GAL84764.1.
- dGTP + Cytidine ⇌ CMP + H+ + dGDP in the cytosol. dGTP:cytidine 5'-phosphotransferase (EC 2.7.1.48), encoded by GAL84764.1.
- UTP + Uridine → UDP + H+ + UMP in the cytosol. UTP:uridine 5'-phosphotransferase (EC 2.7.1.48), encoded by GAL84764.1.
- GTP + Uridine → GDP + H+ + UMP in the cytosol. GTP:uridine 5'-phosphotransferase (EC 2.7.1.48), encoded by GAL84764.1.
- ATP + Uridine → ADP + H+ + UMP in the cytosol. ATP:uridine 5'-phosphotransferase (EC 2.7.1.48), encoded by GAL84764.1.
- dATP + Cytidine ⇌ CMP + H+ + dADP in the cytosol. dATP:cytidine 5'-phosphotransferase (EC 2.7.1.48), encoded by GAL84764.1.
- NADPH + H+ + trdox ⇌ NADP + trdrd in the cytosol. NADPH:oxidized-thioredoxin oxidoreductase (EC 1.6.4.5, 1.8.1.9), encoded by GAL82980.1 or GAL83384.1 or GAL85362.1 or GAL84496.1 or GAL85412.1 or GAL86413.1.
- UDP + trdrd → H2O + dUDP + trdox in the cytosol. 2'-Deoxyuridine 5'-diphosphate:oxidized-thioredoxin 2'-oxidoreductase (EC 1.17.4.1), encoded by GAL87290.1 or GAL87291.1.
- ATP + CDP ⇌ ADP + CTP in the cytosol. ATP:CDP phosphotransferase (EC 2.7.4.6), encoded by GAL84530.1.
- H2O + CTP → PPi + CMP + 2 H+ in the cytosol. CTP diphosphohydrolase (diphosphate-forming) (EC 3.6.1.-, 3.6.1.65, 3.6.1.8), encoded by GAL84602.1.
- 2'-Deoxy-5-hydroxymethylcytidine-5'-diphosphate + ATP → 2'-Deoxy-5-hydroxymethylcytidine-5'-triphosphate + ADP in the cytosol. ATP:2'-deoxy-5-hydroxymethylcytidine-5'-diphosphate phosphotransferase (EC 2.7.4.6), encoded by GAL84530.1.
- H2O + dCMP → Deoxycytidine + Phosphate in the cytosol. 2'-Deoxycytidine 5'-monophosphate phosphohydrolase (EC 3.1.3.-, 3.1.3.5), encoded by GAL85010.1 or GAL87546.1 or GAL85130.1.
- Cytosine + H2O + H+ → Uracil + NH3 in the cytosol. Cytosine aminohydrolase (EC 3.5.4.1), encoded by GAL86210.1.
- Uracil + ribose-5-phosphate → Pseudouridine 5'-phosphate + H2O in the cytosol. uracil hydro-lyase (adding D-ribose 5-phosphate;pseudouridine-5'-phosphate-forming) (EC 3.2.-.-, 4.2.1.70), encoded by GAL86557.1.
- Uracil + PRPP → PPi + H+ + UMP in the cytosol. UMP:diphosphate phospho-alpha-D-ribosyltransferase (EC 2.4.2.9), encoded by GAL83961.1 and GAL83845.1.
- H2O + H+ + dCMP → dUMP + NH3 in the cytosol. dCMP aminohydrolase (EC 3.5.4.12), encoded by GAL87525.1.
- PRPP + Orotate → PPi + H+ + Orotidylic acid in the cytosol. Orotidine-5'-phosphate:diphosphate phospho-alpha-D-ribosyl-transferase (EC 2.4.2.10), encoded by GAL83287.1.
- Orotidylic acid + H+ → UMP + CO2 in the cytosol. orotidine-5'-phosphate carboxy-lyase (UMP-forming) (EC 4.1.1.23), encoded by GAL83042.1.
- H2O + S-Dihydroorotate ⇌ N-Carbamoyl-L-aspartate + H+ in the cytosol. (S)-Dihydroorotate amidohydrolase (EC 3.5.2.3), encoded by GAL83998.1 or GAL86160.1.
- H2O + CMP → Phosphate + Cytidine in the cytosol. Cytidine-5'-monophosphate phosphohydrolase (EC 3.1.3.5, 3.1.3.91), encoded by GAL85010.1 or GAL87546.1 or GAL85130.1.
- GTP + Cytidine → GDP + CMP + H+ in the cytosol. GTP:cytidine 5'-phosphotransferase (EC 2.7.1.-, 2.7.1.48), encoded by GAL84764.1.
- ATP + Cytidine → ADP + CMP + H+ in the cytosol. ATP:cytidine 5'-phosphotransferase (EC 2.7.1.-, 2.7.1.213, 2.7.1.48), encoded by GAL84764.1.
- UTP + Cytidine → UDP + CMP + H+ in the cytosol. UTP:cytidine 5'-phosphotransferase (EC 2.7.1.48), encoded by GAL84764.1.
- 5-Methylcytosine + H2O + H+ → Thymine + NH3 in the cytosol. 5-Methylcytosine aminohydrolase (EC 3.5.4.1), encoded by GAL86210.1.
- H2O + 2 ATP + L-Glutamine + H2CO3 → 2 ADP + Phosphate + L-Glutamate + 2 H+ + Carbamoylphosphate in the cytosol. hydrogen-carbonate:L-glutamine amido-ligase (ADP-forming, carbamate-phosphorylating) (EC 6.3.5.5), encoded by GAL87216.1 and GAL84128.1.
- L-Aspartate + Carbamoylphosphate → Phosphate + H+ + N-Carbamoyl-L-aspartate in the cytosol. Carbamoyl-phosphate:L-aspartate carbamoyltransferase (EC 2.1.3.2), encoded by GAL83962.1.
- ATP + UDP ⇌ ADP + UTP in the cytosol. ATP:UDP phosphotransferase (EC 2.7.4.6), encoded by GAL84530.1.
- H2O + UTP → PPi + 2 H+ + UMP in the cytosol. Uridine triphosphate pyrophosphohydrolase (EC 3.6.1.19, 3.6.1.8), encoded by GAL84602.1.
- H2O + ATP + L-Glutamine + UTP → ADP + Phosphate + L-Glutamate + CTP + 2 H+ in the cytosol. UTP:L-glutamine amido-ligase (ADP-forming) (EC 6.3.4.2), encoded by GAL85104.1 or GAL83991.1.
- ATP + NH3 + UTP → ADP + Phosphate + CTP + 2 H+ in the cytosol. UTP:ammonia ligase(ADP-forming) (EC 6.3.4.2), encoded by GAL85104.1 or GAL83991.1.

Genes: GAL83967.1, GAL84530.1, GAL84764.1, GAL85010.1, GAL87546.1, GAL85130.1, GAL83042.1, GAL86210.1, GAL87525.1, GAL83287.1, GAL83998.1, GAL86160.1, GAL84602.1, GAL86557.1, GAL83961.1, GAL83845.1, GAL85104.1, GAL83991.1, GAL83962.1, GAL87216.1, GAL84128.1, GAL87290.1, GAL87291.1, GAL86931.1, GAL83751.1, GAL82980.1, GAL83384.1, GAL85362.1, GAL84496.1, GAL85412.1, GAL86413.1, GAL87471.1